Other in Saccharomyces cerevisiae S288C
Subsystem of yeast_model (ImNotaGit/MTA), a genome-scale metabolic model of Saccharomyces cerevisiae S288C. It holds 10 reactions and 11 genes.

1. ADP ribose 2 3 cyclic phosphodiesterase (23CAPPD)
   2-3-Cyclic-AMP + H2O + H -> Adenosine-2-phosphate  (cytosol)
   Genes: CPD1

2. 2 deoxyglucose 6 phosphatase (2DOXG6PP), EC 3.1.3.68
   2-Deoxy-D-glucose-6-phosphate + H2O -> 2-Deoxy-D-glucose + Phosphate  (cytosol)
   Genes: DOG1 or DOG2

3. Trans aconitate 3 methyltransferase (ACON3MT)
   trans-Aconitate + S-Adenosyl-L-methionine -> E-3-carboxyl-2-pentenedioate-5-methyl-ester + S-Adenosyl-L-homocysteine  (cytosol)
   Genes: TMT1

4. HCO3 equilibration reaction (HCO3E), EC 4.2.1.1
   CO2 + H2O <-> H + Bicarbonate  (cytosol)

5. HCO3 equilibration reaction (HCO3Em), EC 4.2.1.1
   CO2 + H2O <-> H + Bicarbonate  (mitochondrion)

6. HCO3 equilibrium reaction  nuclear (HCO3En), EC 4.2.1.1
   CO2 + H2O <-> H + Bicarbonate  (nucleus)

7. Hydrogen peroxide reductase (thioredoxin) (THIORDXi), EC 1.11.1.15, 1.11.1.16
   Hydrogen-peroxide + Reduced-thioredoxin -> 2 H2O + Oxidized-thioredoxin  (cytosol)
   Genes: (TRX1 and TSA2) or (TRX2 and TSA2)

8. Hydrogen peroxide reductase  thioredoxin   mitochondrial (THIORDXm), EC 1.11.1.15, 1.11.1.16
   Hydrogen-peroxide + Reduced-thioredoxin <-> 2 H2O + Oxidized-thioredoxin  (mitochondrion)
   Genes: PRX1 and TRX3

9. Thioredoxin  nuclear  irreversible (THIORDXni), EC 1.11.1.15, 1.11.1.16
   Hydrogen-peroxide + Reduced-thioredoxin -> 2 H2O + Oxidized-thioredoxin  (nucleus)
   Genes: (DOT5 and TRX1) or (DOT5 and TRX2)

10. Hydrogen peroxide reductase  thioredoxin   peroxisomal (THIORDXp), EC 1.11.1.15, 1.11.1.16
   Hydrogen-peroxide + Reduced-thioredoxin <-> 2 H2O + Oxidized-thioredoxin  (peroxisome)
   Genes: (AHP1 and TRX1) or (AHP1 and TRX2)